One subsystem of Lactobacillus plantarum strain RI-191 (Tjmoutinho/Lactobacillus), a genome-scale metabolic model of Lactiplantibacillus plantarum: 7 reactions and 8 genes.
The model file names no subsystems; reactions are grouped by the subsystem or pathway that their identifiers have in BiGG, VMH, KEGG or MetaCyc, so a group may be only a fragment of its pathway.

reaction | equation | compartment | EC | gene rule | PMID
L-Tyrosine:2-oxoglutarate aminotransferase | 2-Oxoglutarate + L-Tyrosine <=> L-Glutamate + p-hydroxyphenylpyruvate | cytosol | 2.6.1.1, 2.6.1.5, 2.6.1.57 | (1590_._621_._peg_._1099 or 1590_._621_._peg_._1101 or 1590_._621_._peg_._1713 or 1590_._621_._peg_._1714 or 1590_._621_._peg_._1875 or 1590_._621_._peg_._2357 or 1590_._621_._peg_._3138) or 1590_._621_._peg_._2133 | -
S-adenosyl-L-methionine:3-(all-trans-octaprenyl)benzene-1,2-diol 2-O-methyltransferase | S-Adenosyl-L-methionine + 2-Octaprenyl-6-hydroxyphenol => S-Adenosyl-homocysteine + H+ + 2-Octaprenyl-6-methoxyphenol | cytosol | 2.1.1.222 | - | -
all-trans-octaprenyl-diphosphate:4-hydroxybenzoate 3-octaprenyltransferase | 4-Hydroxybenzoate + Farnesylfarnesylgeraniol => PPi + H+ + 3-Octaprenyl-4-hydroxybenzoate | cytosol | 2.5.1.-, 2.5.1.39 | - | -
3-octaprenyl-4-hydroxybenzoate carboxy-lyase | H+ + 3-Octaprenyl-4-hydroxybenzoate => CO2 + 2-Octaprenylphenol | cytosol | 4.1.1.- | - | -
rxn03397_c | S-Adenosyl-L-methionine + 2-Octaprenyl-6-methoxy-1,4-benzoquinone => S-Adenosyl-homocysteine + H+ + 2-Octaprenyl-3-methyl-6-methoxy-1,4-benzoquinone | cytosol | 2.1.1.201 | - | -
2-Octaprenyl-3-methyl-6-methoxy-1,4-benzoquinone ,NADPH2:oxygen oxidoreductase | NADPH + O2 + H+ + 2-Octaprenyl-3-methyl-6-methoxy-1,4-benzoquinone => H2O + NADP + 2-Octaprenyl-3-methyl-5-hydroxy-6-methoxy-1,4-benzoquinone | cytosol | 1.14.13.- | - | -
3-demethylubiquinone-9 3-o-methyltransferase | S-Adenosyl-L-methionine + 2-Octaprenyl-3-methyl-5-hydroxy-6-methoxy-1,4-benzoquinone => S-Adenosyl-homocysteine + H+ + Ubiquinone-8 | cytosol | 2.1.1.64 | - | -

Genes: 1590_._621_._peg_._1099, 1590_._621_._peg_._1101, 1590_._621_._peg_._1713, 1590_._621_._peg_._1714, 1590_._621_._peg_._1875, 1590_._621_._peg_._2357, 1590_._621_._peg_._3138, 1590_._621_._peg_._2133

Subsystem: Ubiquinone and other terpenoid-quinone biosynthesis